AGORA2 Escherichia coli 96 154: Fluorobenzoate degradation
Organism: Escherichia coli 96 154
3 reactions and 1 gene.

1. 3-fluorocyclohexadiene-cis,cis-1,2-diol-1-carboxylate:NAD+oxidoreductase (decarboxylating)
   3-Fluorocyclohexadiene-cis,cis-1,2-diol-1-carboxylate + NAD+ → 3-Fluorocatechol + CO2 + NADH  (cytosol)
   Genes: WP_000347633.1

2. 4-fluorocyclohexadiene-cis,cis-1,2-diol-1-carboxylate:NAD+oxidoreductase (decarboxylating)
   4-Fluorocyclohexadiene-cis,cis-1,2-diol-1-carboxylate + NAD+ ⇌ 4-Fluorocatechol + CO2 + NADH  (cytosol)
   Genes: WP_000347633.1

3. 5-Fluorocyclohexadiene-cis,cis-1,2-diol-1-carboxylate:NAD+oxidoreductase (decarboxylating)
   5-Fluorocyclohexadiene-cis,cis-1,2-diol-1-carboxylate + NAD+ ⇌ 4-Fluorocatechol + CO2 + NADH  (cytosol)
   Genes: WP_000347633.1